# Peptidoglycan biosynthesis - Rathayibacter toxicus 70137
KEGG pathway rtx00550
Organism: Rathayibacter toxicus 70137 (Prokaryotes > Bacteria > Actinomycetota > Rathayibacter)
Genes are placed on KEGG's reference pathway by orthology. The organism may not use every step.
Class: Metabolism > Glycan biosynthesis and metabolism

Peptidoglycan is a macromolecule made of long aminosugar strands cross-linked by short peptides. It forms the cell wall in bacteria surrounding the cytoplasmic membrane. The glycan strands are typically comprised of repeating N-acetylglucosamine (GlcNAc) and N-acetylmuramic acid (MurNAc) disaccharides. Each MurNAc is linked to a peptide of three to five amino acid residues. Disaccharide subunits are first assembled on the cytoplasmic side of the bacterial membrane on a polyisoprenoid anchor (lipid I and II). Polymerization of disaccharide subunits by transglycosylases and cross-linking of glycan strands by transpeptidases occur on the other side of the membrane. Bacterial cell wall biosynthesis inhibitors form a major class of antibiotics.

## Reactions
UDP-N-acetyl-alpha-D-glucosamine => UDP-N-acetyl-3-(1-carboxyvinyl)-D-glucosamine. Phosphoenolpyruvate + UDP-N-acetyl-alpha-D-glucosamine <=> UDP-N-acetyl-3-(1-carboxyvinyl)-D-glucosamine + Orthophosphate (R00660, EC 2.5.1.7). Catalysed by UDP-N-acetylglucosamine 1-carboxyvinyltransferase: TI83_07605.
UDP-N-acetyl-3-(1-carboxyvinyl)-D-glucosamine => UDP-N-acetylmuramate. UDP-N-acetylmuramate + NAD+ <=> UDP-N-acetyl-3-(1-carboxyvinyl)-D-glucosamine + NADH + H+ (R03191, EC 1.3.1.98). Catalysed by UDP-N-acetylmuramate dehydrogenase: TI83_09755.
UDP-N-acetylmuramate => UDP-N-acetylmuramoyl-L-alanine. ATP + UDP-N-acetylmuramate + L-Alanine <=> ADP + Orthophosphate + UDP-N-acetylmuramoyl-L-alanine (R03193, EC 6.3.2.8). Catalysed by UDP-N-acetylmuramate--alanine ligase: TI83_05010.
UDP-N-acetylmuramoyl-L-alanine => UDP-N-acetylmuramoyl-L-alanyl-D-glutamate. ATP + UDP-N-acetylmuramoyl-L-alanine + D-Glutamate <=> ADP + Orthophosphate + UDP-N-acetylmuramoyl-L-alanyl-D-glutamate (R02783, EC 6.3.2.9). Catalysed by UDP-N-acetylmuramoylalanine--D-glutamate ligase: murD (TI83_04995).
UDP-N-acetylmuramoyl-L-alanyl-gamma-D-glutamyl-L-lysine + D-Alanyl-D-alanine => UDPMurNAc(oyl-L-Ala-D-gamma-Glu-L-Lys-D-Ala-D-Ala). ATP + UDP-N-acetylmuramoyl-L-alanyl-gamma-D-glutamyl-L-lysine + D-Alanyl-D-alanine <=> ADP + Orthophosphate + UDPMurNAc(oyl-L-Ala-D-gamma-Glu-L-Lys-D-Ala-D-Ala) (R04573, EC 6.3.2.10). Catalysed by UDP-N-acetylmuramoyl-tripeptide--D-alanyl-D-alanine ligase: TI83_04985.
UDPMurNAc(oyl-L-Ala-D-gamma-Glu-L-Lys-D-Ala-D-Ala) + di-trans,poly-cis-Undecaprenyl phosphate => MurAc(oyl-L-Ala-D-gamma-Glu-L-Lys-D-Ala-D-Ala)-diphospho-undecaprenol. UDPMurNAc(oyl-L-Ala-D-gamma-Glu-L-Lys-D-Ala-D-Ala) + di-trans,poly-cis-Undecaprenyl phosphate <=> UMP + MurAc(oyl-L-Ala-D-gamma-Glu-L-Lys-D-Ala-D-Ala)-diphospho-undecaprenol (R05629, EC 2.7.8.13). Catalysed by phospho-N-acetylmuramoyl-pentapeptide-transferase: TI83_04990.
MurAc(oyl-L-Ala-D-gamma-Glu-L-Lys-D-Ala-D-Ala)-diphospho-undecaprenol => Undecaprenyl-diphospho-N-acetylmuramoyl-(N-acetylglucosamine)-L-alanyl-gamma-D-glutamyl-L-lysyl-D-alanyl-D-alanine. MurAc(oyl-L-Ala-D-gamma-Glu-L-Lys-D-Ala-D-Ala)-diphospho-undecaprenol + UDP-N-acetyl-alpha-D-glucosamine <=> Undecaprenyl-diphospho-N-acetylmuramoyl-(N-acetylglucosamine)-L-alanyl-gamma-D-glutamyl-L-lysyl-D-alanyl-D-alanine + UDP (R05662, EC 2.4.1.227). Catalysed by UDP-N-acetylglucosamine--N-acetylmuramyl-(pentapeptide) pyrophosphoryl-undecaprenol N-acetylglucosamine transferase: TI83_05005.
UDP-N-acetylmuramoyl-L-alanyl-D-glutamate => UDP-N-acetylmuramoyl-L-alanyl-gamma-D-glutamyl-meso-2,6-diaminopimelate. ATP + UDP-N-acetylmuramoyl-L-alanyl-D-glutamate + meso-2,6-Diaminoheptanedioate <=> ADP + Orthophosphate + UDP-N-acetylmuramoyl-L-alanyl-gamma-D-glutamyl-meso-2,6-diaminopimelate (R02788, EC 6.3.2.13). Catalysed by UDP-N-acetylmuramoyl-L-alanyl-D-glutamate--2,6-diaminopimelate ligase: TI83_04980.
UDP-N-acetylmuramoyl-L-alanyl-gamma-D-glutamyl-meso-2,6-diaminopimelate + D-Alanyl-D-alanine => UDP-N-acetylmuramoyl-L-alanyl-D-glutamyl-6-carboxy-L-lysyl-D-alanyl-D-alanine. ATP + UDP-N-acetylmuramoyl-L-alanyl-gamma-D-glutamyl-meso-2,6-diaminopimelate + D-Alanyl-D-alanine <=> ADP + Orthophosphate + UDP-N-acetylmuramoyl-L-alanyl-D-glutamyl-6-carboxy-L-lysyl-D-alanyl-D-alanine (R04617, EC 6.3.2.10). Catalysed by UDP-N-acetylmuramoyl-tripeptide--D-alanyl-D-alanine ligase: TI83_04985.
UDP-N-acetylmuramoyl-L-alanyl-D-glutamyl-6-carboxy-L-lysyl-D-alanyl-D-alanine + di-trans,poly-cis-Undecaprenyl phosphate => Undecaprenyl-diphospho-N-acetylmuramoyl-L-alanyl-D-glutamyl-meso-2,6-diaminopimeloyl-D-alanyl-D-alanine. UDP-N-acetylmuramoyl-L-alanyl-D-glutamyl-6-carboxy-L-lysyl-D-alanyl-D-alanine + di-trans,poly-cis-Undecaprenyl phosphate <=> UMP + Undecaprenyl-diphospho-N-acetylmuramoyl-L-alanyl-D-glutamyl-meso-2,6-diaminopimeloyl-D-alanyl-D-alanine (R05630, EC 2.7.8.13). Catalysed by phospho-N-acetylmuramoyl-pentapeptide-transferase: TI83_04990.
Undecaprenyl-diphospho-N-acetylmuramoyl-L-alanyl-D-glutamyl-meso-2,6-diaminopimeloyl-D-alanyl-D-alanine => Undecaprenyl-diphospho-N-acetylmuramoyl-(N-acetylglucosamine)-L-alanyl-D-glutamyl-meso-2,6-diaminopimeloyl-D-alanyl-D-alanine. Undecaprenyl-diphospho-N-acetylmuramoyl-L-alanyl-D-glutamyl-meso-2,6-diaminopimeloyl-D-alanyl-D-alanine + UDP-N-acetyl-alpha-D-glucosamine <=> Undecaprenyl-diphospho-N-acetylmuramoyl-(N-acetylglucosamine)-L-alanyl-D-glutamyl-meso-2,6-diaminopimeloyl-D-alanyl-D-alanine + UDP (R05032, EC 2.4.1.227). Catalysed by UDP-N-acetylglucosamine--N-acetylmuramyl-(pentapeptide) pyrophosphoryl-undecaprenol N-acetylglucosamine transferase: TI83_05005.
UDP-N-acetyl-3-(1-carboxyvinyl)-D-glucosamine => UDP-N-acetylmuramate. UDP-N-acetylmuramate + NADP+ <=> UDP-N-acetyl-3-(1-carboxyvinyl)-D-glucosamine + NADPH + H+ (R03192, EC 1.3.1.98). Catalysed by UDP-N-acetylmuramate dehydrogenase: TI83_09755.
D-Alanine <=> D-Alanyl-D-alanine. ATP + 2 D-Alanine <=> ADP + Orthophosphate + D-Alanyl-D-alanine (R01150, EC 6.3.2.4). Catalysed by D-alanine-D-alanine ligase: TI83_00970.
trans,trans-Farnesyl diphosphate => di-trans,poly-cis-Undecaprenyl diphosphate. trans,trans-Farnesyl diphosphate + 8 Isopentenyl diphosphate <=> di-trans,poly-cis-Undecaprenyl diphosphate + 8 Diphosphate (R06447, EC 2.5.1.31). Catalysed by undecaprenyl diphosphate synthase: TI83_05255.
di-trans,poly-cis-Undecaprenyl diphosphate => di-trans,poly-cis-Undecaprenyl phosphate. di-trans,poly-cis-Undecaprenyl diphosphate + H2O <=> di-trans,poly-cis-Undecaprenyl phosphate + Orthophosphate (R05627, EC 3.6.1.27). Catalysed by undecaprenyl-diphosphatase: TI83_06475.

## Other genes on the map
TI83_04975: hypothetical protein [K03587; EC 3.4.16.4]
TI83_00830: cell division protein FtsI [K05364]
TI83_02400: hypothetical protein [K07260; EC 3.4.17.14]
